One subsystem of Core_model_1_0_0_alpha (Toepfer-Lab/C3-C4_spectrum), a genome-scale metabolic model of an organism or community that the file does not name: 4 reactions.

1. 3-HYDROXYPROPIONATE-DEHYDROGENASE-RXN:NIL, EC 1.1.1.59
   3-HYDROXY-PROPIONATE + NAD → H+ + MALONATE-S-ALD + NADH  (mitochondrion)

2. PROPCOASYN-RXN:NIL, EC 1.3.99.3
   NAD + PROPIONYL-COA → H+ + NADH + ACRYLYL-COA  (peroxisome)

3. RXN-6383:NIL, EC 4.2.1.17
   3-HYDROXY-PROPIONYL-COA ⇌ H2O + 4 H+ + ACRYLYL-COA  (peroxisome)

4. RXN-6384:NIL, EC 3.1.2.4
   3-HYDROXY-PROPIONYL-COA + H2O → 5 H+ + 3-HYDROXY-PROPIONATE + CO-A  (peroxisome)

Subsystem: &beta